NCI_ADR_RES_Zielinski_2017_core (PhysiCelldFBA/dfba_sbml_models): Lysine metabolism
Organism: Homo sapiens
6 reactions and 7 genes.
The model file names no subsystems; reactions are grouped by the subsystem or pathway that their identifiers have in BiGG, VMH, KEGG or MetaCyc, so a group may be only a fragment of its pathway.

1. L-2-aminoadipate shuttle (cytosol/mitochondria)
   L-2-Aminoadipate [cytosol] + 2-Oxoglutarate [mitochondrion] <-> 2-Oxoglutarate [cytosol] + L-2-Aminoadipate [mitochondrion]
   Genes: SLC25A21

2. 2-aminoadipate transaminase, irreversible
   L-2-Aminoadipate + 2-Oxoglutarate -> 2-Oxoadipate + L-Glutamate  (cytosol)
   Genes: AADAT or AADAT

3. 2-Oxoadipate:lipoamde 2-oxidoreductase(decarboxylating and acceptor-succinylating) (mitochondria), EC 1.2.1.52, 1.2.4.2, 1.8.1.4
   2-Oxoadipate + CoA + NAD+ -> CO2 + Glutaryl-CoA + NADH  (mitochondrion)
   Genes: (DLD and PDHX and DLST and OGDH) or (DLD and PDHX and DLST and OGDH)

4. saccharopine dehydrogenase (NADP, L-lysine forming), mitochondrial, EC 1.5.1.8
   2-Oxoglutarate + H+ + L-Lysine + NADH -> H2O + NAD+ + L-Saccharopine  (mitochondrion)
   Genes: AASS

5. saccharopine dehydrogenase (NAD, L-glutamate forming), mitochondrial, EC 1.5.1.10, 1.5.1.9
   H2O + NAD+ + L-Saccharopine -> L-2-Aminoadipate 6-semialdehyde + L-Glutamate + H+ + NADH  (mitochondrion)
   Genes: AASS

6. L-aminoadipate-semialdehyde dehydrogenase (NADH), mitochondrial, EC 1.2.1.31
   L-2-Aminoadipate 6-semialdehyde + H2O + NAD+ -> L-2-Aminoadipate + 2 H+ + NADH  (mitochondrion)